Pathway: Biosynthesis of cofactors - Chelativorans sp. BNC1
KEGG pathway mes01240
Organism: Chelativorans sp. BNC1 (Prokaryotes > Bacteria > Alphaproteobacteria > Chelativorans)
Derived from the reference map by orthology, which does not show that the pathway is active here.
Class: Pathway map

NAD biosynthesis, aspartate => quinolinate => NAD (module M00115, complete in this genome)
1. L-Aspartate => Iminoaspartate. L-Aspartate + Oxygen <=> Iminoaspartate + Hydrogen peroxide (R00481, EC 1.4.3.16). Catalysed by L-aspartate oxidase: Meso_2556. Alternatively: L-Aspartate + NAD+ <=> Iminoaspartate + NADH + H+ (R07410, EC 1.4.1.21). Catalysed by aspartate dehydrogenase: Meso_0824. Alternatively: L-Aspartate + NADP+ <=> Iminoaspartate + NADPH + H+ (R07407, EC 1.4.1.21). Catalysed by aspartate dehydrogenase: Meso_0824.
2. Iminoaspartate => Quinolinate. Quinolinate + 2 H2O + Orthophosphate <=> Iminoaspartate + Glycerone phosphate (R04292, EC 2.5.1.72). Catalysed by quinolinate synthase: Meso_2557.
3. Quinolinate => Nicotinate D-ribonucleotide. Nicotinate D-ribonucleotide + Diphosphate + CO2 <=> Quinolinate + 5-Phospho-alpha-D-ribose 1-diphosphate (R03348, EC 2.4.2.19). Catalysed by nicotinate-nucleotide pyrophosphorylase (carboxylating): Meso_2555.
4. Nicotinate D-ribonucleotide => Deamino-NAD+. ATP + Nicotinate D-ribonucleotide <=> Diphosphate + Deamino-NAD+ (R03005, EC 2.7.7.18). Catalysed by nicotinate-nucleotide adenylyltransferase: Meso_3455.
5. Deamino-NAD+ => NAD+. ATP + Deamino-NAD+ + Ammonia <=> AMP + Diphosphate + NAD+ (R00189, EC 6.3.1.5). Catalysed by NAD+ synthase: Meso_1463, Meso_2881. Alternatively: ATP + Deamino-NAD+ + L-Glutamine + H2O <=> AMP + Diphosphate + NAD+ + L-Glutamate (R00257, EC 6.3.5.1). Catalysed by NAD+ synthase (glutamine-hydrolysing): Meso_4206.

Pyrimidine ribonucleotide biosynthesis, UMP => UDP/UTP,CDP/CTP (module M00052, complete in this genome)
1. UMP <=> UDP. ATP + UMP <=> ADP + UDP (R00158, EC 2.7.4.22). Catalysed by uridylate kinase: Meso_1383.
2. UDP <=> UTP. ATP + UDP <=> ADP + UTP (R00156, EC 2.7.4.6). Catalysed by nucleoside-diphosphate kinase: Meso_1979.
3. UTP => CTP. ATP + UTP + Ammonia <=> ADP + Orthophosphate + CTP (R00571, EC 6.3.4.2). Catalysed by CTP synthase: Meso_1634. Alternatively: ATP + UTP + L-Glutamine + H2O <=> ADP + Orthophosphate + CTP + L-Glutamate (R00573, EC 6.3.4.2). Catalysed by CTP synthase: Meso_1634.
4. CTP <=> CDP. ATP + CDP <=> ADP + CTP (R00570, EC 2.7.4.6). Catalysed by nucleoside-diphosphate kinase: Meso_1979.

Coenzyme A biosynthesis, pantothenate => CoA (module M00120, complete in this genome)
1. Pantothenate => D-4'-Phosphopantothenate. ATP + Pantothenate <=> ADP + D-4'-Phosphopantothenate (R03018, EC 2.7.1.33). Catalysed by type I pantothenate kinase: Meso_3499.
2. D-4'-Phosphopantothenate => (R)-4'-Phosphopantothenoyl-L-cysteine. CTP + D-4'-Phosphopantothenate + L-Cysteine <=> CMP + Diphosphate + (R)-4'-Phosphopantothenoyl-L-cysteine (R04231, EC 6.3.2.5). Catalysed by phosphopantothenoylcysteine decarboxylase / phosphopantothenate---cysteine ligase: Meso_4055.
3. (R)-4'-Phosphopantothenoyl-L-cysteine => Pantetheine 4'-phosphate. (R)-4'-Phosphopantothenoyl-L-cysteine <=> Pantetheine 4'-phosphate + CO2 (R03269, EC 4.1.1.36). Catalysed by phosphopantothenoylcysteine decarboxylase / phosphopantothenate---cysteine ligase: Meso_4055.
4. Pantetheine 4'-phosphate => Dephospho-CoA. ATP + Pantetheine 4'-phosphate <=> Diphosphate + Dephospho-CoA (R03035, EC 2.7.7.3). Catalysed by pantetheine-phosphate adenylyltransferase: Meso_1402.
5. Dephospho-CoA => CoA. ATP + Dephospho-CoA <=> ADP + CoA (R00130, EC 2.7.1.24). Catalysed by dephospho-CoA kinase: Meso_3481.

Molybdenum cofactor biosynthesis, GTP => molybdenum cofactor (module M00880, complete in this genome)
1. GTP => (8S)-3',8-Cyclo-7,8-dihydroguanosine 5'-triphosphate. GTP + S-Adenosyl-L-methionine + Reduced acceptor <=> (8S)-3',8-Cyclo-7,8-dihydroguanosine 5'-triphosphate + 5'-Deoxyadenosine + L-Methionine + Acceptor (R09394, EC 4.1.99.22). Catalysed by GTP 3',8-cyclase: Meso_1558.
2. (8S)-3',8-Cyclo-7,8-dihydroguanosine 5'-triphosphate => Precursor Z. (8S)-3',8-Cyclo-7,8-dihydroguanosine 5'-triphosphate + H2O <=> Precursor Z + Diphosphate (R11372, EC 4.6.1.17). Catalysed by cyclic pyranopterin monophosphate synthase: Meso_1640.
3. Precursor Z => Molybdopterin. Precursor Z + 2 Thiocarboxy-[sulfur-carrier protein] <=> Molybdopterin + 2 Sulfur-carrier protein (R09395, EC 2.8.1.12). Catalysed by molybdopterin synthase catalytic subunit: Meso_1978.
4. Molybdopterin => Adenylated molybdopterin. ATP + Molybdopterin <=> Diphosphate + Adenylated molybdopterin (R09726, EC 2.7.7.75). Catalysed by molybdopterin adenylyltransferase: Meso_0705.
5. Adenylated molybdopterin => Molybdoenzyme molybdenum cofactor. Adenylated molybdopterin + Molybdate <=> Molybdoenzyme molybdenum cofactor + AMP + H2O (R09735, EC 2.10.1.1). Catalysed by molybdopterin molybdotransferase: Meso_1641, Meso_2430, Meso_2433, Meso_2434.

Adenine ribonucleotide biosynthesis, IMP => ADP,ATP (module M00049, complete in this genome)
1. IMP => N6-(1,2-Dicarboxyethyl)-AMP. GTP + IMP + L-Aspartate <=> GDP + Orthophosphate + N6-(1,2-Dicarboxyethyl)-AMP (R01135, EC 6.3.4.4). Catalysed by adenylosuccinate synthase: Meso_3159.
2. N6-(1,2-Dicarboxyethyl)-AMP => AMP. N6-(1,2-Dicarboxyethyl)-AMP <=> Fumarate + AMP (R01083, EC 4.3.2.2). Catalysed by adenylosuccinate lyase: Meso_1285.
3. AMP => ADP. ATP + AMP <=> 2 ADP (R00127, EC 2.7.4.3). Catalysed by adenylate kinase: Meso_1657.
4. ADP => ATP. ATP + NDP <=> ADP + Nucleoside triphosphate (R00331, EC 2.7.4.6). Catalysed by nucleoside-diphosphate kinase: Meso_1979.

C1-unit interconversion, prokaryotes (module M00140, complete in this genome)
1. Tetrahydrofolate => 5,10-Methylenetetrahydrofolate. 5,10-Methylenetetrahydrofolate + Glycine + H2O <=> Tetrahydrofolate + L-Serine (R00945, EC 2.1.2.1). Catalysed by glycine hydroxymethyltransferase: Meso_1134, Meso_4270.
2. 5,10-Methylenetetrahydrofolate <=> 5,10-Methenyltetrahydrofolate. 5,10-Methylenetetrahydrofolate + NADP+ <=> 5,10-Methenyltetrahydrofolate + NADPH (R01220, EC 1.5.1.5). Catalysed by methylenetetrahydrofolate dehydrogenase (NADP+) / methenyltetrahydrofolate cyclohydrolase: Meso_0152.
3. 5,10-Methenyltetrahydrofolate <=> 10-Formyltetrahydrofolate. 5,10-Methenyltetrahydrofolate + H2O <=> 10-Formyltetrahydrofolate + H+ (R01655, EC 3.5.4.9). Catalysed by methylenetetrahydrofolate dehydrogenase (NADP+) / methenyltetrahydrofolate cyclohydrolase: Meso_0152.
4. 10-Formyltetrahydrofolate => Tetrahydrofolate. Tetrahydrofolate + Formate + ATP <=> ADP + Orthophosphate + 10-Formyltetrahydrofolate (R00943, EC 6.3.4.3). Catalysed by formate--tetrahydrofolate ligase: Meso_2204.

Lipoic acid biosynthesis, plants and bacteria, octanoyl-ACP => dihydrolipoyl-E2/H (module M00881, complete in this genome)
1. Octanoyl-[acp] => [Lipoyl-carrier protein E2]-N6-octanoyl-L-lysine. Octanoyl-[acp] + Lipoyl-carrier protein E2 <=> [Lipoyl-carrier protein E2]-N6-octanoyl-L-lysine + Acyl-carrier protein (R12427, EC 2.3.1.181). Catalysed by lipoyl(octanoyl) transferase: Meso_1045.
2. [Lipoyl-carrier protein E2]-N6-octanoyl-L-lysine => Enzyme N6-(dihydrolipoyl)lysine. [Lipoyl-carrier protein E2]-N6-octanoyl-L-lysine + [Fe-S] cluster scaffold protein carrying a [4Fe-4S]2+ cluster + 2 S-Adenosyl-L-methionine + 2 Reduced [2Fe-2S] ferredoxin + 8 H+ <=> Enzyme N6-(dihydrolipoyl)lysine + [Fe-S] cluster scaffold protein + 2 Hydrogen sulfide + 4 Fe2+ + 2 L-Methionine + 2 5'-Deoxyadenosine + 2 Oxidized [2Fe-2S] ferredoxin (R12423, EC 2.8.1.8). Catalysed by lipoyl synthase: Meso_1624.
3. From the substrate of step 1: Octanoyl-[acp] => [Glycine cleavage system H]-N6-octanoyl-L-lysine. Octanoyl-[acp] + Glycine cleavage system H <=> [Glycine cleavage system H]-N6-octanoyl-L-lysine + Acyl-carrier protein (R12428, EC 2.3.1.181). Catalysed by lipoyl(octanoyl) transferase: Meso_1045.
4. [Glycine cleavage system H]-N6-octanoyl-L-lysine => Dihydrolipoylprotein. [Glycine cleavage system H]-N6-octanoyl-L-lysine + [Fe-S] cluster scaffold protein carrying a [4Fe-4S]2+ cluster + 2 S-Adenosyl-L-methionine + 2 Reduced [2Fe-2S] ferredoxin + 8 H+ <=> Dihydrolipoylprotein + [Fe-S] cluster scaffold protein + 2 Hydrogen sulfide + 4 Fe2+ + 2 L-Methionine + 2 5'-Deoxyadenosine + 2 Oxidized [2Fe-2S] ferredoxin (R12424, EC 2.8.1.8). Catalysed by lipoyl synthase: Meso_1624.

Glutathione biosynthesis, glutamate => glutathione (module M00118, complete in this genome)
1. L-Glutamate => gamma-L-Glutamyl-L-cysteine. ATP + L-Glutamate + L-Cysteine <=> ADP + Orthophosphate + gamma-L-Glutamyl-L-cysteine (R00894, EC 6.3.2.2). Catalysed by glutamate---cysteine ligase: Meso_0373.
2. gamma-L-Glutamyl-L-cysteine => Glutathione. ATP + gamma-L-Glutamyl-L-cysteine + Glycine <=> ADP + Orthophosphate + Glutathione (R00497, EC 6.3.2.3). Catalysed by glutathione synthase: Meso_3585.

Heme biosynthesis, plants and bacteria, glutamate => heme (module M00121, partly present)
1. L-Glutamate => L-Glutamyl-tRNA(Glu). tRNA(Glu) + L-Glutamate + ATP <=> L-Glutamyl-tRNA(Glu) + Diphosphate + AMP (R05578, EC 6.1.1.17). Catalysed by glutamyl-tRNA synthetase: Meso_1535, Meso_1645.
2. L-Glutamyl-tRNA(Glu) => (S)-4-Amino-5-oxopentanoate. Reaction R04109. No gene is listed for this step.
3. (S)-4-Amino-5-oxopentanoate => 5-Aminolevulinate. Reaction R02272. No gene is listed for this step.
4. 5-Aminolevulinate => Porphobilinogen. 2 5-Aminolevulinate <=> Porphobilinogen + 2 H2O (R00036, EC 4.2.1.24). Catalysed by porphobilinogen synthase: Meso_1129.
5. Porphobilinogen => Hydroxymethylbilane. 4 Porphobilinogen + H2O <=> Hydroxymethylbilane + 4 Ammonia (R00084, EC 2.5.1.61). Catalysed by hydroxymethylbilane synthase: Meso_3202.
6. Hydroxymethylbilane => Uroporphyrinogen III. Hydroxymethylbilane <=> Uroporphyrinogen III + H2O (R03165, EC 4.2.1.75). Catalysed by uroporphyrinogen-III synthase: Meso_3201.
7. Uroporphyrinogen III => Coproporphyrinogen III. Uroporphyrinogen III <=> Coproporphyrinogen III + 4 CO2 (R03197, EC 4.1.1.37). Catalysed by uroporphyrinogen decarboxylase: Meso_3476.
8. Coproporphyrinogen III => Protoporphyrinogen IX. Coproporphyrinogen III + Oxygen <=> Protoporphyrinogen IX + 2 CO2 + 2 H2O (R03220, EC 1.3.3.3). Catalysed by coproporphyrinogen III oxidase: Meso_2169. Alternatively: Coproporphyrinogen III + 2 S-Adenosyl-L-methionine <=> Protoporphyrinogen IX + 2 CO2 + 2 L-Methionine + 2 5'-Deoxyadenosine (R06895, EC 1.3.98.3). Catalysed by oxygen-independent coproporphyrinogen III oxidase: Meso_4298.
9. Protoporphyrinogen IX => Protoporphyrin. Protoporphyrinogen IX + 3 Acceptor <=> Protoporphyrin + 3 Reduced acceptor (R12605, EC 1.3.99.-). Catalysed by protoporphyrinogen IX oxidase: Meso_3475.
10. Protoporphyrin => Heme. Protoporphyrin + Fe2+ <=> Heme + 2 H+ (R00310, EC 4.98.1.1). Catalysed by protoporphyrin/coproporphyrin ferrochelatase: Meso_2724.

Riboflavin biosynthesis, plants and bacteria, GTP => riboflavin/FMN/FAD (module M00125, partly present)
1. GTP => 2,5-Diamino-6-(5-phospho-D-ribosylamino)pyrimidin-4(3H)-one. GTP + 4 H2O <=> Formate + 2,5-Diamino-6-(5-phospho-D-ribosylamino)pyrimidin-4(3H)-one + 2 Orthophosphate (R00425, EC 3.5.4.25). Catalysed by 3,4-dihydroxy 2-butanone 4-phosphate synthase / GTP cyclohydrolase II: Meso_0731.
2. 2,5-Diamino-6-(5-phospho-D-ribosylamino)pyrimidin-4(3H)-one => 5-Amino-6-(5'-phosphoribosylamino)uracil. 2,5-Diamino-6-(5-phospho-D-ribosylamino)pyrimidin-4(3H)-one + H2O <=> 5-Amino-6-(5'-phosphoribosylamino)uracil + Ammonia (R03459, EC 3.5.4.26). Catalysed by diaminohydroxyphosphoribosylaminopyrimidine deaminase / 5-amino-6-(5-phosphoribosylamino)uracil reductase: Meso_1136.
3. 5-Amino-6-(5'-phosphoribosylamino)uracil => 5-Amino-6-(5'-phospho-D-ribitylamino)uracil. 5-Amino-6-(5'-phospho-D-ribitylamino)uracil + NADP+ <=> 5-Amino-6-(5'-phosphoribosylamino)uracil + NADPH + H+ (R03458, EC 1.1.1.193). Catalysed by diaminohydroxyphosphoribosylaminopyrimidine deaminase / 5-amino-6-(5-phosphoribosylamino)uracil reductase: Meso_1136.
4. 5-Amino-6-(5'-phospho-D-ribitylamino)uracil => 5-Amino-6-(1-D-ribitylamino)uracil. Reaction R07280. No gene is listed for this step.
5. New starting compound: D-Ribulose 5-phosphate => L-3,4-Dihydroxybutan-2-one 4-phosphate. D-Ribulose 5-phosphate <=> L-3,4-Dihydroxybutan-2-one 4-phosphate + Formate (R07281, EC 4.1.99.12). Catalysed by 3,4-dihydroxy 2-butanone 4-phosphate synthase / GTP cyclohydrolase II: Meso_0731.
6. 5-Amino-6-(1-D-ribitylamino)uracil + L-3,4-Dihydroxybutan-2-one 4-phosphate => 6,7-Dimethyl-8-(D-ribityl)lumazine. 5-Amino-6-(1-D-ribitylamino)uracil + L-3,4-Dihydroxybutan-2-one 4-phosphate <=> 6,7-Dimethyl-8-(D-ribityl)lumazine + 2 H2O + Orthophosphate (R04457, EC 2.5.1.78). Catalysed by 6,7-dimethyl-8-ribityllumazine synthase: Meso_1138.
7. 6,7-Dimethyl-8-(D-ribityl)lumazine => Riboflavin. 2 6,7-Dimethyl-8-(D-ribityl)lumazine <=> Riboflavin + 5-Amino-6-(1-D-ribitylamino)uracil (R00066, EC 2.5.1.9). Catalysed by riboflavin synthase: Meso_1137.
8. Riboflavin => FMN. ATP + Riboflavin <=> ADP + FMN (R00549, EC 2.7.1.26). Catalysed by riboflavin kinase / FMN adenylyltransferase: Meso_0424.
9. FMN => FAD. ATP + FMN <=> Diphosphate + FAD (R00161, EC 2.7.7.2). Catalysed by riboflavin kinase / FMN adenylyltransferase: Meso_0424.

Pimeloyl-ACP biosynthesis, BioC-BioH pathway, malonyl-ACP => pimeloyl-ACP (module M00572, partly present)
1. Malonyl-[acyl-carrier protein] => Malonyl-[acp] methyl ester. Reaction R09543. No gene is listed for this step.
2. Malonyl-[acp] methyl ester => 3-Ketoglutaryl-[acp] methyl ester. Malonyl-[acp] methyl ester + Malonyl-[acyl-carrier protein] <=> 3-Ketoglutaryl-[acp] methyl ester + CO2 + Acyl-carrier protein (R10115, EC 2.3.1.179, 2.3.1.41). Catalysed by 3-oxoacyl-[acyl-carrier-protein] synthase I: Meso_3938; 3-oxoacyl-[acyl-carrier-protein] synthase II: Meso_1318, Meso_1319, Meso_1766.
3. 3-Ketoglutaryl-[acp] methyl ester => 3-Hydroxyglutaryl-[acp] methyl ester. 3-Ketoglutaryl-[acp] methyl ester + NADPH + H+ <=> 3-Hydroxyglutaryl-[acp] methyl ester + NADP+ (R10116, EC 1.1.1.100). Catalysed by 3-oxoacyl-[acyl-carrier protein] reductase: Meso_1054, Meso_1537, Meso_1768, Meso_3774, Meso_4522.
4. 3-Hydroxyglutaryl-[acp] methyl ester => Enoylglutaryl-[acp] methyl ester. 3-Hydroxyglutaryl-[acp] methyl ester <=> Enoylglutaryl-[acp] methyl ester + H2O (R10117, EC 4.2.1.59). Catalysed by 3-hydroxyacyl-[acyl-carrier-protein] dehydratase: Meso_1390.
5. Enoylglutaryl-[acp] methyl ester => Glutaryl-[acp] methyl ester. Enoylglutaryl-[acp] methyl ester + NADPH + H+ <=> Glutaryl-[acp] methyl ester + NADP+ (R10118, EC 1.3.1.10). Catalysed by enoyl-[acyl-carrier protein] reductase I: Meso_0727, Meso_3937.
6. Glutaryl-[acp] methyl ester => 3-Ketopimeloyl-[acp] methyl ester. Glutaryl-[acp] methyl ester + Malonyl-[acyl-carrier protein] <=> 3-Ketopimeloyl-[acp] methyl ester + CO2 + Acyl-carrier protein (R10119, EC 2.3.1.179, 2.3.1.41). Catalysed by 3-oxoacyl-[acyl-carrier-protein] synthase I: Meso_3938; 3-oxoacyl-[acyl-carrier-protein] synthase II: Meso_1318, Meso_1319, Meso_1766.
7. 3-Ketopimeloyl-[acp] methyl ester => 3-Hydroxypimeloyl-[acp] methyl ester. 3-Ketopimeloyl-[acp] methyl ester + NADPH + H+ <=> 3-Hydroxypimeloyl-[acp] methyl ester + NADP+ (R10120, EC 1.1.1.100). Catalysed by 3-oxoacyl-[acyl-carrier protein] reductase: Meso_1054, Meso_1537, Meso_1768, Meso_3774, Meso_4522.
8. 3-Hydroxypimeloyl-[acp] methyl ester => Enoylpimeloyl-[acp] methyl ester. 3-Hydroxypimeloyl-[acp] methyl ester <=> Enoylpimeloyl-[acp] methyl ester + H2O (R10121, EC 4.2.1.59). Catalysed by 3-hydroxyacyl-[acyl-carrier-protein] dehydratase: Meso_1390.
9. Enoylpimeloyl-[acp] methyl ester => Pimeloyl-[acyl-carrier protein] methyl ester. Enoylpimeloyl-[acp] methyl ester + NADPH + H+ <=> Pimeloyl-[acyl-carrier protein] methyl ester + NADP+ (R10122, EC 1.3.1.10). Catalysed by enoyl-[acyl-carrier protein] reductase I: Meso_0727, Meso_3937.
10. Pimeloyl-[acyl-carrier protein] methyl ester => Pimeloyl-[acyl-carrier protein]. Reaction R09725. No gene is listed for this step.

Tetrahydrofolate biosynthesis, mediated by ribA and trpF, GTP => THF (module M00840, partly present)
1. GTP => 2,5-Diamino-6-(5-phospho-D-ribosylamino)pyrimidin-4(3H)-one. Reaction R00425 (Meso_0731), as in step 1 of module M00125.
2. 2,5-Diamino-6-(5-phospho-D-ribosylamino)pyrimidin-4(3H)-one => Dihydroneopterin phosphate. Reaction R11072. No gene is listed for this step.
3. Dihydroneopterin phosphate => 7,8-Dihydroneopterin. Reaction R04621. No gene is listed for this step.
4. 7,8-Dihydroneopterin => 6-(Hydroxymethyl)-7,8-dihydropterin. 7,8-Dihydroneopterin <=> Glycolaldehyde + 6-(Hydroxymethyl)-7,8-dihydropterin (R03504, EC 4.1.2.25). Catalysed by 7,8-dihydroneopterin aldolase/epimerase/oxygenase: Meso_1413.
5. 6-(Hydroxymethyl)-7,8-dihydropterin => 6-Hydroxymethyl-7,8-dihydropterin diphosphate. ATP + 6-(Hydroxymethyl)-7,8-dihydropterin <=> AMP + 6-Hydroxymethyl-7,8-dihydropterin diphosphate (R03503, EC 2.7.6.3). Catalysed by 2-amino-4-hydroxy-6-hydroxymethyldihydropteridine diphosphokinase: Meso_1414.
6. From the product of step 4: 6-(Hydroxymethyl)-7,8-dihydropterin => Dihydropteroate. 6-(Hydroxymethyl)-7,8-dihydropterin + 4-Aminobenzoate <=> Dihydropteroate + H2O (R03066, EC 2.5.1.15). Catalysed by dihydropteroate synthase: Meso_1412.
7. From the product of step 5: 6-Hydroxymethyl-7,8-dihydropterin diphosphate => Dihydropteroate. 6-Hydroxymethyl-7,8-dihydropterin diphosphate + 4-Aminobenzoate <=> Diphosphate + Dihydropteroate (R03067, EC 2.5.1.15). Catalysed by dihydropteroate synthase: Meso_1412.
8. Dihydropteroate => Dihydrofolate. ATP + Dihydropteroate + L-Glutamate <=> ADP + Orthophosphate + Dihydrofolate (R02237, EC 6.3.2.12, 6.3.2.17). Catalysed by dihydrofolate synthase / folylpolyglutamate synthase: Meso_0662.
9. Dihydrofolate <=> Tetrahydrofolate. Tetrahydrofolate + NAD+ <=> Dihydrofolate + NADH + H+ (R00936, EC 1.5.1.3). Catalysed by dihydrofolate reductase: Meso_1750. Alternatively: Tetrahydrofolate + NADP+ <=> Dihydrofolate + NADPH + H+ (R00939, EC 1.5.1.3). Catalysed by dihydrofolate reductase: Meso_1750.

Ubiquinone biosynthesis, O2-independent, prokaryotes, chorismate (+ polyprenyl-PP) => ubiquinol (module M00989, partly present)
1. Chorismate <=> 4-Hydroxybenzoate. Reaction R01302. No gene is listed for this step.
2. 4-Hydroxybenzoate + all-trans-Polyprenyl diphosphate => 4-Hydroxy-3-polyprenylbenzoate. all-trans-Polyprenyl diphosphate + 4-Hydroxybenzoate <=> 4-Hydroxy-3-polyprenylbenzoate + Diphosphate (R05000, EC 2.5.1.39). Catalysed by 4-hydroxybenzoate polyprenyltransferase: Meso_0718.
3. 4-Hydroxy-3-polyprenylbenzoate => 2-Polyprenylphenol. 2-Polyprenylphenol + CO2 <=> 4-Hydroxy-3-polyprenylbenzoate (R04985, EC 4.1.1.98). Catalysed by 4-hydroxy-3-polyprenylbenzoate decarboxylase: Meso_4293; flavin prenyltransferase: Meso_2928, Meso_4292.
4. 2-Polyprenylphenol => 2-Polyprenyl-6-hydroxyphenol. 2-Polyprenylphenol + Prephenate + Acceptor <=> 2-Polyprenyl-6-hydroxyphenol + Phenylpyruvate + CO2 + Reduced acceptor (R13439, EC 1.97.1.15). Catalysed by 2-(all-trans-polyprenyl)phenol 6-hydroxylase (prephenate) UbiU: Meso_4296; 2-(all-trans-polyprenyl)phenol 6-hydroxylase (prephenate) UbiV: Meso_4297.
5. 2-Polyprenyl-6-hydroxyphenol => 2-Polyprenyl-6-methoxyphenol. 2-Polyprenyl-6-hydroxyphenol + S-Adenosyl-L-methionine <=> 2-Polyprenyl-6-methoxyphenol + S-Adenosyl-L-homocysteine (R08769, EC 2.1.1.222). Catalysed by 2-polyprenyl-6-hydroxyphenyl methylase / 3-demethylubiquinone-9 3-methyltransferase: Meso_3002.
6. 2-Polyprenyl-6-methoxyphenol => 2-Methoxy-6-all-trans-polyprenyl-1,4-benzoquinol. 2-Polyprenyl-6-methoxyphenol + Prephenate + Acceptor <=> 2-Methoxy-6-all-trans-polyprenyl-1,4-benzoquinol + Phenylpyruvate + CO2 + Reduced acceptor (R13440, EC 1.97.1.15). Catalysed by 2-(all-trans-polyprenyl)phenol 6-hydroxylase (prephenate) UbiU: Meso_4296; 2-(all-trans-polyprenyl)phenol 6-hydroxylase (prephenate) UbiV: Meso_4297.
7. 2-Methoxy-6-all-trans-polyprenyl-1,4-benzoquinol => 5-Methoxy-2-methyl-3-(all-trans-polyprenyl)benzene-1,4-diol. S-Adenosyl-L-methionine + 2-Methoxy-6-all-trans-polyprenyl-1,4-benzoquinol <=> S-Adenosyl-L-homocysteine + 5-Methoxy-2-methyl-3-(all-trans-polyprenyl)benzene-1,4-diol (R09737, EC 2.1.1.201). Catalysed by demethylmenaquinone methyltransferase / 2-methoxy-6-polyprenyl-1,4-benzoquinol methylase: Meso_4089.
8. 5-Methoxy-2-methyl-3-(all-trans-polyprenyl)benzene-1,4-diol => 3-Demethylubiquinol. 5-Methoxy-2-methyl-3-(all-trans-polyprenyl)benzene-1,4-diol + Prephenate + Acceptor <=> 3-Demethylubiquinol + Phenylpyruvate + CO2 + Reduced acceptor (R13441, EC 1.97.1.15). Catalysed by 2-(all-trans-polyprenyl)phenol 6-hydroxylase (prephenate) UbiU: Meso_4296; 2-(all-trans-polyprenyl)phenol 6-hydroxylase (prephenate) UbiV: Meso_4297.
9. 3-Demethylubiquinol => Ubiquinol. S-Adenosyl-L-methionine + 3-Demethylubiquinol <=> S-Adenosyl-L-homocysteine + Ubiquinol (R12657, EC 2.1.1.64). Catalysed by 2-polyprenyl-6-hydroxyphenyl methylase / 3-demethylubiquinone-9 3-methyltransferase: Meso_3002.

De novo pyrimidine biosynthesis, glutamine (+ PRPP) => UMP (module M00051, partly present)
1. L-Glutamine => Carbamoyl phosphate. 2 ATP + L-Glutamine + HCO3- + H2O <=> 2 ADP + Orthophosphate + L-Glutamate + Carbamoyl phosphate (R00575, EC 6.3.5.5). Catalysed by carbamoyl-phosphate synthase large subunit: Meso_2095; carbamoyl-phosphate synthase small subunit: Meso_2083.
2. Carbamoyl phosphate => N-Carbamoyl-L-aspartate. Carbamoyl phosphate + L-Aspartate <=> Orthophosphate + N-Carbamoyl-L-aspartate (R01397, EC 2.1.3.2). Catalysed by aspartate carbamoyltransferase catalytic subunit: Meso_1359.
3. N-Carbamoyl-L-aspartate => (S)-Dihydroorotate. (S)-Dihydroorotate + H2O <=> N-Carbamoyl-L-aspartate (R01993, EC 3.5.2.3). Catalysed by dihydroorotase: Meso_1358, Meso_1475.
4. (S)-Dihydroorotate => Orotate. (S)-Dihydroorotate + Quinone <=> Orotate + Hydroquinone (R01868, EC 1.3.5.2). Catalysed by dihydroorotate dehydrogenase: Meso_0094.
5. Orotate + 5-Phospho-alpha-D-ribose 1-diphosphate => Orotidine 5'-phosphate. Orotidine 5'-phosphate + Diphosphate <=> Orotate + 5-Phospho-alpha-D-ribose 1-diphosphate (R01870, EC 2.4.2.10). Catalysed by orotate phosphoribosyltransferase: Meso_1476.
6. Orotidine 5'-phosphate => UMP. Orotidine 5'-phosphate <=> UMP + CO2 (R00965, EC 4.1.1.23). Catalysed by orotidine-5'-phosphate decarboxylase: Meso_0683.

Siroheme biosynthesis, glutamyl-tRNA => siroheme (module M00846, partly present)
1. L-Glutamyl-tRNA(Glu) => (S)-4-Amino-5-oxopentanoate. Reaction R04109. No gene is listed for this step.
2. (S)-4-Amino-5-oxopentanoate => 5-Aminolevulinate. Reaction R02272. No gene is listed for this step.
3. 5-Aminolevulinate => Porphobilinogen. Reaction R00036 (Meso_1129), as in step 4 of module M00121.
4. Porphobilinogen => Hydroxymethylbilane. Reaction R00084 (Meso_3202), as in step 5 of module M00121.
5. Hydroxymethylbilane => Uroporphyrinogen III. Reaction R03165 (Meso_3201), as in step 6 of module M00121.
6. Uroporphyrinogen III => Precorrin 2. 2 S-Adenosyl-L-methionine + Uroporphyrinogen III <=> 2 S-Adenosyl-L-homocysteine + Precorrin 2 (R03194, EC 2.1.1.107). Catalysed by uroporphyrin-III C-methyltransferase / precorrin-2 dehydrogenase / sirohydrochlorin ferrochelatase: Meso_3989.
7. Precorrin 2 => Sirohydrochlorin. Precorrin 2 + NAD+ <=> Sirohydrochlorin + NADH + H+ (R03947, EC 1.3.1.76). Catalysed by uroporphyrin-III C-methyltransferase / precorrin-2 dehydrogenase / sirohydrochlorin ferrochelatase: Meso_3989.
8. Sirohydrochlorin => Siroheme. Siroheme + 2 H+ <=> Fe2+ + Sirohydrochlorin (R02864, EC 4.99.1.4). Catalysed by uroporphyrin-III C-methyltransferase / precorrin-2 dehydrogenase / sirohydrochlorin ferrochelatase: Meso_3989.

Pyridoxal phosphate biosynthesis, erythrose-4P => pyridoxal-P (module M00124, partly present)
1. D-Erythrose 4-phosphate <=> 4-Phospho-D-erythronate. Reaction R01825. No gene is listed for this step.
2. 4-Phospho-D-erythronate <=> 2-Oxo-3-hydroxy-4-phosphobutanoate. Reaction R04210. No gene is listed for this step.
3. 2-Oxo-3-hydroxy-4-phosphobutanoate <=> O-Phospho-4-hydroxy-L-threonine. O-Phospho-4-hydroxy-L-threonine + 2-Oxoglutarate <=> 2-Oxo-3-hydroxy-4-phosphobutanoate + L-Glutamate (R05085, EC 2.6.1.52). Catalysed by phosphoserine aminotransferase: Meso_3162.
4. O-Phospho-4-hydroxy-L-threonine => 2-Amino-3-oxo-4-phosphonooxybutyrate. O-Phospho-4-hydroxy-L-threonine + NAD+ <=> 2-Amino-3-oxo-4-phosphonooxybutyrate + NADH + H+ (R05681, EC 1.1.1.262). Catalysed by 4-hydroxythreonine-4-phosphate dehydrogenase: Meso_1761.
5. 2-Amino-3-oxo-4-phosphonooxybutyrate => 3-Amino-2-oxopropyl phosphate. 2-Amino-3-oxo-4-phosphonooxybutyrate <=> 3-Amino-2-oxopropyl phosphate + CO2 (R07406, EC 1.1.1.262). Catalysed by 4-hydroxythreonine-4-phosphate dehydrogenase: Meso_1761.
6. 3-Amino-2-oxopropyl phosphate => Pyridoxine phosphate. 3-Amino-2-oxopropyl phosphate + 1-Deoxy-D-xylulose 5-phosphate <=> Pyridoxine phosphate + Orthophosphate + 2 H2O (R05838, EC 2.6.99.2). Catalysed by pyridoxine 5-phosphate synthase: Meso_1493.
7. Pyridoxine phosphate => Pyridoxal phosphate. Pyridoxine phosphate + Oxygen <=> Hydrogen peroxide + Pyridoxal phosphate (R00278, EC 1.4.3.5). Catalysed by pyridoxamine 5'-phosphate oxidase: Meso_0724.

Thiamine biosynthesis, prokaryotes, AIR (+ DXP/glycine) => TMP/TPP (module M00895, partly present)
1. Sulfur-carrier protein => Adenylyl-[sulfur-carrier protein]. Reaction R07459. No gene is listed for this step.
2. Adenylyl-[sulfur-carrier protein] => Thiocarboxy-[sulfur-carrier protein]. Reaction R07461. No gene is listed for this step.
3. New starting compound: Glycine => Iminoglycine. Glycine + Oxygen <=> Iminoglycine + Hydrogen peroxide (R07463, EC 1.4.3.19). Catalysed by glycine oxidase: Meso_2562.
4. 1-Deoxy-D-xylulose 5-phosphate + Iminoglycine + Thiocarboxy-[sulfur-carrier protein] => 2-[(2R,5Z)-2-Carboxy-4-methylthiazol-5(2H)-ylidene]ethyl phosphate. 1-Deoxy-D-xylulose 5-phosphate + Iminoglycine + Thiocarboxy-[sulfur-carrier protein] <=> 2-[(2R,5Z)-2-Carboxy-4-methylthiazol-5(2H)-ylidene]ethyl phosphate + Sulfur-carrier protein + 2 H2O (R10247, EC 2.8.1.10). Catalysed by thiazole synthase: Meso_2564.
5. 2-[(2R,5Z)-2-Carboxy-4-methylthiazol-5(2H)-ylidene]ethyl phosphate => 2-(2-Carboxy-4-methylthiazol-5-yl)ethyl phosphate. Reaction R09977. No gene is listed for this step.
6. New starting compound: Aminoimidazole ribotide => 4-Amino-2-methyl-5-(phosphooxymethyl)pyrimidine. Aminoimidazole ribotide + S-Adenosyl-L-methionine <=> 4-Amino-2-methyl-5-(phosphooxymethyl)pyrimidine + 5'-Deoxyadenosine + L-Methionine + Formate + CO (R03472, EC 4.1.99.17). Catalysed by phosphomethylpyrimidine synthase: Meso_2561.
7. 4-Amino-2-methyl-5-(phosphooxymethyl)pyrimidine => 4-Amino-5-hydroxymethyl-2-methylpyrimidine diphosphate. ATP + 4-Amino-2-methyl-5-(phosphooxymethyl)pyrimidine <=> ADP + 4-Amino-5-hydroxymethyl-2-methylpyrimidine diphosphate (R04509, EC 2.7.4.7). Catalysed by hydroxymethylpyrimidine/phosphomethylpyrimidine kinase: Meso_2566.
8. 4-Amino-5-hydroxymethyl-2-methylpyrimidine diphosphate + 2-(2-Carboxy-4-methylthiazol-5-yl)ethyl phosphate => Thiamin monophosphate. 4-Amino-5-hydroxymethyl-2-methylpyrimidine diphosphate + 2-(2-Carboxy-4-methylthiazol-5-yl)ethyl phosphate <=> Thiamin monophosphate + Diphosphate + CO2 (R10712, EC 2.5.1.3). Catalysed by thiamine-phosphate pyrophosphorylase: Meso_2565, Meso_3182.
9. Thiamin monophosphate => Thiamin diphosphate. Reaction R00617. No gene is listed for this step.

Pantothenate biosynthesis, valine/L-aspartate => pantothenate (module M00119, partly present)
1. L-Valine <=> 3-Methyl-2-oxobutanoic acid. L-Valine + 2-Oxoglutarate <=> 3-Methyl-2-oxobutanoic acid + L-Glutamate (R01214, EC 2.6.1.42). Catalysed by branched-chain amino acid aminotransferase: Meso_2140.
2. 3-Methyl-2-oxobutanoic acid => 2-Dehydropantoate. 5,10-Methylenetetrahydrofolate + 3-Methyl-2-oxobutanoic acid + H2O <=> Tetrahydrofolate + 2-Dehydropantoate (R01226, EC 2.1.2.11). Catalysed by 3-methyl-2-oxobutanoate hydroxymethyltransferase: Meso_2559.
3. 2-Dehydropantoate => (R)-Pantoate. Reaction R02472. No gene is listed for this step.
4. New starting compound: L-Aspartate => beta-Alanine. Reaction R00489. No gene is listed for this step.
5. (R)-Pantoate + beta-Alanine => Pantothenate. ATP + (R)-Pantoate + beta-Alanine <=> AMP + Diphosphate + Pantothenate (R02473, EC 6.3.2.1). Catalysed by pantoate--beta-alanine ligase: Meso_2560.

Further reactions
2-Succinylbenzoyl-CoA => 1,4-Dihydroxy-2-naphthoyl-CoA. 2-Succinylbenzoyl-CoA <=> 1,4-Dihydroxy-2-naphthoyl-CoA + H2O (R07263, EC 4.1.3.36). Catalysed by naphthoate synthase: Meso_2953.
Hydrogenobyrinate a,c diamide => Cob(II)yrinate a,c diamide. Hydrogenobyrinate a,c diamide + Cobalt ion + ATP + H2O <=> Cob(II)yrinate a,c diamide + Orthophosphate + ADP + H+ (R05227, EC 6.6.1.2). Catalysed by cobaltochelatase CobS: Meso_3069; cobaltochelatase CobT: Meso_3071.
Demethylmenaquinol => Menaquinol. Demethylmenaquinol + S-Adenosyl-L-methionine <=> Menaquinol + S-Adenosyl-L-homocysteine (R09736, EC 2.1.1.163). Catalysed by demethylmenaquinone methyltransferase / 2-methoxy-6-polyprenyl-1,4-benzoquinol methylase: Meso_4089.
2-Polyprenyl-6-methoxyphenol => 2-Methoxy-6-all-trans-polyprenyl-1,4-benzoquinol. 2-Polyprenyl-6-methoxyphenol + Oxygen <=> 2-Methoxy-6-all-trans-polyprenyl-1,4-benzoquinol + H2O (R12658, EC 1.14.13.-). Catalysed by 2-octaprenyl-6-methoxyphenol hydroxylase: Meso_1696, Meso_3239.
Cob(II)yrinate a,c diamide => Adenosyl cobyrinate a,c diamide. 2 ATP + 2 Cob(II)yrinate a,c diamide + [Reduced NADPH---hemoprotein reductase] <=> 2 Triphosphate + 2 Adenosyl cobyrinate a,c diamide + [Oxidized NADPH---hemoprotein reductase] (R12184, EC 2.5.1.17). Catalysed by cob(I)alamin adenosyltransferase: Meso_3031.
Dimethylbenzimidazole => N1-(5-Phospho-alpha-D-ribosyl)-5,6-dimethylbenzimidazole. Nicotinate D-ribonucleotide + Dimethylbenzimidazole <=> Nicotinate + N1-(5-Phospho-alpha-D-ribosyl)-5,6-dimethylbenzimidazole + H+ (R04148, EC 2.4.2.21). Catalysed by nicotinate-nucleotide--dimethylbenzimidazole phosphoribosyltransferase: Meso_1552.
Coproporphyrin III => Fe-coproporphyrin III. Fe-coproporphyrin III + 2 H+ <=> Coproporphyrin III + Fe2+ (R11329, EC 4.99.1.9). Catalysed by protoporphyrin/coproporphyrin ferrochelatase: Meso_2724.
Glycine => 5-Aminolevulinate. Succinyl-CoA + Glycine <=> 5-Aminolevulinate + CoA + CO2 (R00830, EC 2.3.1.37). Catalysed by 5-aminolevulinate synthase: Meso_0088.
D-Glucose 1-phosphate => UDP-glucose. UTP + D-Glucose 1-phosphate <=> Diphosphate + UDP-glucose (R00289, EC 2.7.7.9). Catalysed by UTP--glucose-1-phosphate uridylyltransferase: Meso_0659, Meso_2739.
UDP-glucose => UDP-glucuronate. UDP-glucose + H2O + 2 NAD+ <=> UDP-glucuronate + 2 NADH + 2 H+ (R00286, EC 1.1.1.22). Catalysed by UDPglucose 6-dehydrogenase: Meso_0484, Meso_2782.
L-Gulonate => L-Gulono-1,4-lactone. L-Gulono-1,4-lactone + H2O <=> L-Gulonate (R02933, EC 3.1.1.17). Catalysed by gluconolactonase: Meso_3770.
Thiamine => Thiamin diphosphate. ATP + Thiamine <=> AMP + Thiamin diphosphate (R00619, EC 2.7.6.2). Catalysed by thiamine pyrophosphokinase: Meso_3405.
3-Aminopropanal => beta-Alanine. 3-Aminopropanal + NAD+ + H2O <=> beta-Alanine + NADH + H+ (R00904, EC 1.2.1.3). Catalysed by aldehyde dehydrogenase (NAD+): Meso_0313, Meso_0804, Meso_4607.
Chorismate => 4-Amino-4-deoxychorismate. Chorismate + L-Glutamine <=> 4-Amino-4-deoxychorismate + L-Glutamate (R01716, EC 2.6.1.85). Catalysed by para-aminobenzoate synthetase component I: Meso_2729.
Phylloquinone => Phylloquinol. Phylloquinone + NADH + H+ <=> Phylloquinol + NAD+ (R03816, EC 1.6.5.2). Catalysed by NAD(P)H dehydrogenase (quinone): Meso_1341.
Heme => Heme O. Heme + H2O + trans,trans-Farnesyl diphosphate <=> Heme O + Diphosphate (R07411, EC 2.5.1.141). Catalysed by heme o synthase: Meso_0743.
Heme O => Heme A. Heme O + H2O + 2 Acceptor <=> Heme A + 2 Reduced acceptor (R07412, EC 1.17.99.9). Catalysed by heme a synthase: Meso_1160.
GTP => 7,8-Dihydroneopterin 3'-triphosphate. GTP + H2O <=> 7,8-Dihydroneopterin 3'-triphosphate + Formate (R00424, EC 3.5.4.16). Catalysed by GTP cyclohydrolase IA: Meso_1004.
7,8-Dihydroneopterin 3'-triphosphate => 6-Pyruvoyltetrahydropterin. 7,8-Dihydroneopterin 3'-triphosphate <=> 6-Pyruvoyltetrahydropterin + Triphosphate (R04286, EC 4.2.3.12). Catalysed by 6-pyruvoyltetrahydropterin/6-carboxytetrahydropterin synthase: Meso_4052.
4-Methyl-5-(2-phosphooxyethyl)thiazole + 4-Amino-5-hydroxymethyl-2-methylpyrimidine diphosphate => Thiamin monophosphate. 4-Amino-5-hydroxymethyl-2-methylpyrimidine diphosphate + 4-Methyl-5-(2-phosphooxyethyl)thiazole <=> Diphosphate + Thiamin monophosphate (R03223, EC 2.5.1.3). Catalysed by thiamine-phosphate pyrophosphorylase: Meso_2565, Meso_3182.
Menaquinone => Menaquinol. Menaquinone + H+ + NADH <=> Menaquinol + NAD+ (R02964, EC 1.6.5.2). Catalysed by NAD(P)H dehydrogenase (quinone): Meso_1341.
NAD+ => NADP+. ATP + NAD+ <=> ADP + NADP+ (R00104, EC 2.7.1.23). Catalysed by NAD+ kinase: Meso_1772.
Dihydrofolate <=> Folate. Dihydrofolate + NAD+ <=> Folate + NADH + H+ (R02235, EC 1.5.1.3). Catalysed by dihydrofolate reductase: Meso_1750.
Folate => Tetrahydrofolate. Tetrahydrofolate + 2 NAD+ <=> Folate + 2 NADH + 2 H+ (R00937, EC 1.5.1.3). Catalysed by dihydrofolate reductase: Meso_1750.
Tetrahydrofolate <=> THF-L-glutamate. ATP + Tetrahydrofolate + L-Glutamate <=> ADP + Orthophosphate + THF-L-glutamate (R00942, EC 6.3.2.17). Catalysed by dihydrofolate synthase / folylpolyglutamate synthase: Meso_0662.
Folate => Tetrahydrofolate. Tetrahydrofolate + 2 NADP+ <=> Folate + 2 NADPH + 2 H+ (R00940, EC 1.5.1.3). Catalysed by dihydrofolate reductase: Meso_1750.
Dihydrofolate <=> Folate. Dihydrofolate + NADP+ <=> Folate + NADPH + H+ (R02236, EC 1.5.1.3). Catalysed by dihydrofolate reductase: Meso_1750.
4-Amino-5-hydroxymethyl-2-methylpyrimidine => 4-Amino-2-methyl-5-(phosphooxymethyl)pyrimidine. ATP + 4-Amino-5-hydroxymethyl-2-methylpyrimidine <=> ADP + 4-Amino-2-methyl-5-(phosphooxymethyl)pyrimidine (R03471, EC 2.7.1.49). Catalysed by hydroxymethylpyrimidine/phosphomethylpyrimidine kinase: Meso_2566.
Enzyme N6-(dihydrolipoyl)lysine <=> Enzyme N6-(lipoyl)lysine. Enzyme N6-(dihydrolipoyl)lysine + NAD+ <=> Enzyme N6-(lipoyl)lysine + NADH + H+ (R07618, EC 1.8.1.4). Catalysed by dihydrolipoyl dehydrogenase: Meso_1626, Meso_3400, Meso_4269.
Pyridoxal <=> Pyridoxal phosphate. ATP + Pyridoxal <=> ADP + Pyridoxal phosphate (R00174, EC 2.7.1.35). Catalysed by pyridoxine kinase: Meso_3224.
L-Methionine => S-Adenosyl-L-methionine. Orthophosphate + Diphosphate + S-Adenosyl-L-methionine <=> ATP + L-Methionine + H2O (R00177, EC 2.5.1.6). Catalysed by S-adenosylmethionine synthetase: Meso_3924.
Nicotinamide => Nicotinate. Nicotinamide + H2O <=> Nicotinate + Ammonia (R01268, EC 3.5.1.19). Catalysed by nicotinamidase/pyrazinamidase: Meso_3207.
Nicotinate => Nicotinate D-ribonucleotide. Nicotinate D-ribonucleotide + Diphosphate + ADP + Orthophosphate <=> Nicotinate + 5-Phospho-alpha-D-ribose 1-diphosphate + ATP + H2O + H+ (R01724, EC 6.3.4.21). Catalysed by nicotinate phosphoribosyltransferase: Meso_1739.
Cob(I)alamin => Cobamide coenzyme. ATP + Cob(I)alamin <=> Triphosphate + Cobamide coenzyme (R01492, EC 2.5.1.17). Catalysed by cob(I)alamin adenosyltransferase: Meso_3031.
Pyridoxine <=> Pyridoxine phosphate. ATP + Pyridoxine <=> ADP + Pyridoxine phosphate (R01909, EC 2.7.1.35). Catalysed by pyridoxine kinase: Meso_3224.
3-(4-Hydroxyphenyl)pyruvate => Homogentisate. 3-(4-Hydroxyphenyl)pyruvate + Oxygen <=> Homogentisate + CO2 (R02521, EC 1.13.11.27). Catalysed by 4-hydroxyphenylpyruvate dioxygenase: Meso_2885.
L-Cysteine => [Enzyme]-S-sulfanylcysteine. [Enzyme]-cysteine + L-Cysteine <=> [Enzyme]-S-sulfanylcysteine + L-Alanine (R07460, EC 2.8.1.7). Catalysed by cysteine desulfurase: Meso_1782, Meso_4569.
7,8-Dihydrobiopterin => Tetrahydrobiopterin. Tetrahydrobiopterin + NADP+ <=> 7,8-Dihydrobiopterin + NADPH + H+ (R11765, EC 1.5.1.3). Catalysed by dihydrofolate reductase: Meso_1750.
THF-polyglutamate <=> THF-polyglutamate. ATP + THF-polyglutamate(n) + L-Glutamate <=> ADP + Orthophosphate + THF-polyglutamate(n+1) (R04241, EC 6.3.2.17). Catalysed by dihydrofolate synthase / folylpolyglutamate synthase: Meso_0662.

Other genes on the map
Meso_4295: Putative lipid carrier protein-like protein [K24843]

Modules complete in this genome
Adenine ribonucleotide biosynthesis, IMP => ADP,ATP (M00049)
Pyrimidine ribonucleotide biosynthesis, UMP => UDP/UTP,CDP/CTP (M00052)
C1-unit interconversion, prokaryotes (M00140)
NAD biosynthesis, aspartate => quinolinate => NAD (M00115)
Glutathione biosynthesis, glutamate => glutathione (M00118)
Coenzyme A biosynthesis, pantothenate => CoA (M00120)
Lipoic acid biosynthesis, plants and bacteria, octanoyl-ACP => dihydrolipoyl-E2/H (M00881)
Molybdenum cofactor biosynthesis, GTP => molybdenum cofactor (M00880)
